Gut microbiome atlas model msp_0334: Pantothenate and CoA biosynthesis
Organism: Erysipelotrichaceae bacterium 5 2 54FAA / [Eubacterium] sp. 3 1 31 (metagenomic species pangenome msp_0334)
12 reactions.
The model file names no subsystems; reactions are grouped by the subsystem or pathway that their identifiers have in BiGG, VMH, KEGG or MetaCyc, so a group may be only a fragment of its pathway.

1. 2-Acetolactate pyruvate-lyase (carboxylating) (rxn00003), EC 2.2.1.6, 4.1.3.18
   2 Pyruvate + H+ => CO2 + ALCTT  (cytosol)

2. 2,3-Dihydroxy-3-methylbutanoate:NADP+ oxidoreductase (isomerizing) (rxn02186), EC 1.1.1.86
   NADPH + H+ + ALCTT => NADP + 2,3-Dihydroxy-isovalerate  (cytosol)

3. 2,3-Dihydroxy-3-methylbutanoate hydro-lyase (rxn00898), EC 4.2.1.9
   2,3-Dihydroxy-isovalerate => H2O + 3-Methyl-2-oxobutanoate  (cytosol)

4. (R)-Pantoate:NADP+ 2-oxidoreductase (rxn01790), EC 1.1.1.169
   NADPH + H+ + 2-Dehydropantoate => NADP + Pantoate  (cytosol)

5. ATP:pantothenate 4'-phosphotransferase (rxn02128), EC 2.7.1.33, 2.7.1.34
   ATP + Pantetheine => ADP + Phosphopantetheine  (cytosol)

6. ATP:pantetheine-4'-phosphate adenylyltransferase (rxn02175), EC 2.7.7.3
   ATP + Phosphopantetheine <=> PPi + Dephospho-CoA  (cytosol)

7. ATP:dephospho-CoA 3'-phosphotransferase (rxn00100), EC 2.7.1.24
   ATP + Dephospho-CoA => ADP + CoA  (cytosol)

8. ATP:pantothenate 4'-phosphotransferase (rxn03047), EC 2.7.1.33
   ATP + N-Pantothenoylcysteine <=> ADP + (R)-4'-Phosphopantothenoyl-L-cysteine  (cytosol)

9. N-[(R)-4'-Phosphopantothenoyl]-L-cysteine carboxy-lyase (rxn02341), EC 4.1.1.36
   H+ + (R)-4'-Phosphopantothenoyl-L-cysteine => CO2 + Phosphopantetheine  (cytosol)

10. CoA:apo-[acyl-carrier-protein] pantetheinephosphotransferase (rxn06023), EC 2.7.8.7
   CoA + apo-ACP => Adenosine 3-5-bisphosphate + ACP  (cytosol)

11. ATP:pantothenate 4'-phosphotransferase (rxn12510), EC 2.7.1.33
   ATP + PAN => ADP + 4-phosphopantothenate  (cytosol)

12. phosphopantothenate-cysteine ligase (rxn09177), EC 6.3.2.5
   CTP + L-Cysteine + 4-phosphopantothenate => PPi + CMP + (R)-4'-Phosphopantothenoyl-L-cysteine  (cytosol)